A KEGG organism pathway
Organism: Bacillus subtilis subsp. subtilis BSP1 (Prokaryotes > Bacteria > Bacilli > Bacillus)
Projected from a reference pathway through KEGG orthologs, so not all of it need apply to this organism.

Reaction sequence 1:
1. Acetyl-CoA <=> Acetyl phosphate. Acetyl-CoA + Orthophosphate <=> CoA + Acetyl phosphate (R00230, EC 2.3.1.8). Catalysed by phosphate acetyltransferase: A7A1_0185.
2. Acetyl phosphate <=> Acetate. ATP + Acetate <=> ADP + Acetyl phosphate (R00315, EC 2.7.2.1). Catalysed by acetate kinase: A7A1_0733.

Reaction sequence 2 (genes listed for only part of it):
1. Acetyl-CoA => Pyruvate. Reaction R01196 or R10866. No gene is listed for this step.
2. Pyruvate => Phosphoenolpyruvate. Reaction R00199 or R00206. No gene is listed for this step.
3. Phosphoenolpyruvate => Oxaloacetate. Reaction R00345. No gene is listed for this step.
- Alternative to steps 2-3: Pyruvate => Oxaloacetate. ATP + Pyruvate + HCO3- <=> ADP + Orthophosphate + Oxaloacetate (R00344, EC 6.4.1.1). Catalysed by pyruvate carboxylase: A7A1_0540.
4. Oxaloacetate => (S)-Malate. (S)-Malate + NAD+ <=> Oxaloacetate + NADH + H+ (R00342, EC 1.1.1.37). Catalysed by malate dehydrogenase: A7A1_0769.
5. (S)-Malate <=> Fumarate. (S)-Malate <=> Fumarate + H2O (R01082, EC 4.2.1.2). Catalysed by fumarate hydratase, class II: A7A1_2521.
6. Fumarate <=> Succinate. Quinone + Succinate <=> Hydroquinone + Fumarate (R02164, EC 1.3.5.1). Catalysed by succinate dehydrogenase flavoprotein subunit: A7A1_1577; succinate dehydrogenase iron-sulfur subunit: A7A1_1578; succinate dehydrogenase cytochrome b subunit: A7A1_1576.
7. Succinate => Succinyl-CoA. ATP + Succinate + CoA <=> ADP + Orthophosphate + Succinyl-CoA (R00405, EC 6.2.1.5). Catalysed by succinyl-CoA synthetase alpha subunit: A7A1_3475; succinyl-CoA synthetase beta subunit: A7A1_3476.
8. Succinyl-CoA => 2-Oxoglutarate. Reaction R01197. No gene is listed for this step.
9. 2-Oxoglutarate => Isocitrate. Isocitrate + NADP+ <=> 2-Oxoglutarate + CO2 + NADPH + H+ (R00267, EC 1.1.1.42). Catalysed by isocitrate dehydrogenase: A7A1_0768.
10. Isocitrate => cis-Aconitate. Isocitrate <=> cis-Aconitate + H2O (R01900, EC 4.2.1.3). Catalysed by aconitate hydratase: A7A1_0688.
11. cis-Aconitate => Citrate. Citrate <=> cis-Aconitate + H2O (R01325, EC 4.2.1.3). Catalysed by aconitate hydratase: A7A1_0688.
12. Citrate => (3S)-Citryl-CoA. Reaction R01322. No gene is listed for this step.
13. (3S)-Citryl-CoA => Oxaloacetate + Acetyl-CoA. Reaction R00354. No gene is listed for this step.

Further reactions:
- Acetyl-CoA => Malonyl-CoA. ATP + Acetyl-CoA + HCO3- <=> ADP + Orthophosphate + Malonyl-CoA (R00742, EC 6.4.1.2). Catalysed by acetyl-CoA carboxylase, biotin carboxylase subunit: A7A1_0712, A7A1_3608; acetyl-CoA carboxylase carboxyl transferase subunit alpha: A7A1_0761; acetyl-CoA carboxylase carboxyl transferase subunit beta: A7A1_0760; acetyl-CoA carboxylase biotin carboxyl carrier protein: A7A1_3607.
- (S)-Methylmalonyl-CoA => (R)-Methylmalonyl-CoA. (R)-Methylmalonyl-CoA <=> (S)-Methylmalonyl-CoA (R02765, EC 5.1.99.1). Catalysed by methylmalonyl-CoA/ethylmalonyl-CoA epimerase: A7A1_3650.
- Acetoacetyl-CoA => Acetyl-CoA. 2 Acetyl-CoA <=> CoA + Acetoacetyl-CoA (R00238, EC 2.3.1.9). Catalysed by acetyl-CoA C-acetyltransferase: A7A1_3625, A7A1_3699.
- 10-Formyltetrahydrofolate => 5,10-Methenyltetrahydrofolate. 5,10-Methenyltetrahydrofolate + H2O <=> 10-Formyltetrahydrofolate + H+ (R01655, EC 3.5.4.9). Catalysed by methylenetetrahydrofolate dehydrogenase (NADP+) / methenyltetrahydrofolate cyclohydrolase: A7A1_3611.
- 5,10-Methenyltetrahydrofolate => 5,10-Methylenetetrahydrofolate. 5,10-Methylenetetrahydrofolate + NADP+ <=> 5,10-Methenyltetrahydrofolate + NADPH (R01220, EC 1.5.1.5). Catalysed by methylenetetrahydrofolate dehydrogenase (NADP+) / methenyltetrahydrofolate cyclohydrolase: A7A1_3611.
- Acetate => Acetyl-CoA. ATP + Acetate + CoA <=> AMP + Diphosphate + Acetyl-CoA (R00235, EC 6.2.1.1). Catalysed by acetyl-CoA synthetase: A7A1_0724, A7A1_1704.

This pathway is Carbon fixation pathways in prokaryotes - Bacillus subtilis subsp. subtilis BSP1.
KEGG pathway bsl00720
Class: Metabolism > Energy metabolism

Carbon fixation is an important pathway for autotrophs living in various environments. Plants and cyanobacteria fix CO2 as organic compounds using solar energy mainly by the reductive pentose phosphate cycle (also called Calvin cycle, Calvin-Benson cycle, or Calvin-Benson-Bassham cycle). There are, at least, five additional carbon fixation pathways known to exist in autotrophic bacteria and archaea, which differ in reducing compounds, energy source, and oxygen sensitivity of enzymes. (i) The reductive citric acid cycle (Arnon-Buchanan cycle) is found in microaerophiles and anaerobes, such as green sulfur bacteria. In one complete turn of this cycle, four molecules of CO2 are fixed by the enzymes that are sensitive to oxygen, resulting in the production of one molecule of oxaloacetate, which is itself an intermediate of the cycle. (ii) The reductive acetyl-CoA pathway (Wood-Ljungdahl pathway) is found in strictly anaerobic bacteria and archaea (Proteobacteria, Planctomycetes, Spirochaetes, and Euryarchaeota), some of which are methane-forming. A bifunctional enzyme, carbon monoxide dehydrogenase/acetyl-CoA synthase, catalyzes the reactions from CO2 to CO and from CO2 to a methyl group, and then to generate acetyl-CoA. (iii) The 3-hydroxypropionate bicycle is found in some green non-sulphur bacteria of the family Chloroflexaceae. In one complete turn of this bicycle, three molecules of bicarbonate are converted into one molecule of pyruvate. In addition, this bicycle provides the secondary benefit of useful intermediates for biosynthesis: acetyl-CoA, glyoxylate, and succinyl-CoA. (iv) The hydroxypropionate-hydroxybutyrate cycle is found in aerobic Crenarchaeota, Acidianus, Metallosphaera, and Sulfolobales. Some of the intermediates and the carboxylation reactions are the same as in the 3-hydroxypropionate bicycle. One complete turn of this cycle generates two molecules of acetyl-CoA, one of which is reutilized in the the cycle and the other is removed for cell material biosynthesis. (v) The dicarboxylate-hydroxybutyrate cycle was named after its intermediates: succinate (a kind of dicarboxylate) and hydroxybutyrate. This cycle has been found only in Ignicoccus hospitals, a strictly anaerobic hyperthermophilic archaea. Recent genome study suggests that this cycle may exist in Desulfurococcales (to which Ignicoccus belongs) and Thermoproteales (a taxon close to the origin of archaea). The first half of the cycle, from acetyl-CoA to succinate-CoA, corresponds to the reductive citric acid cycle and the latter half of the cycle, from succinate-CoA to two molecules of acetyl-CoA, corresponds to the hydroxypropionate-hydroxybutyrate cycle.

Modules complete in this genome:
- Phosphate acetyltransferase-acetate kinase pathway, acetyl-CoA => acetate (M00579)
